One subsystem of AGORA2 Staphylococcus aureus subsp aureus CIG1524, a genome-scale metabolic model of Staphylococcus aureus subsp aureus CIG1524, version 2.01: 186 reactions and 149 genes (part 2 of 2).

- ATP [cytosol] + Glycylphenylalanine [extracellular space] + H2O [cytosol] -> ADP [cytosol] + Glycylphenylalanine [cytosol] + H+ [cytosol] + phosphate [cytosol]. Glycyl-L-phenylalanine transport via ABC system, encoded by (DH38_RS10850 or DH38_RS10830) or (DH38_RS10820 or DH38_RS10860) or (DH38_RS10825 or DH38_RS10845) or DH38_RS05560 or (DH38_RS07670 or DH38_RS10840 or DH38_RS10835).
- ATP [cytosol] + Glycylproline [extracellular space] + H2O [cytosol] -> ADP [cytosol] + Glycylproline [cytosol] + H+ [cytosol] + phosphate [cytosol]. Glycyl-L-proline transport via ABC system, encoded by (DH38_RS10830 or DH38_RS10850) or (DH38_RS10860 or DH38_RS10820) or (DH38_RS10845 or DH38_RS10825) or DH38_RS05560 or (DH38_RS10840 or DH38_RS10835 or DH38_RS07670).
- ATP [cytosol] + Glycyl-L-tyrosine [extracellular space] + H2O [cytosol] -> ADP [cytosol] + Glycyl-L-tyrosine [cytosol] + H+ [cytosol] + phosphate [cytosol]. Glycyl-L-tyrosine transport via ABC system, encoded by (DH38_RS10850 or DH38_RS10830) or (DH38_RS10820 or DH38_RS10860) or (DH38_RS10845 or DH38_RS10825) or DH38_RS05560 or (DH38_RS07670 or DH38_RS10835 or DH38_RS10840).
- Glycine [extracellular space] + H+ [extracellular space] <-> Glycine [cytosol] + H+ [cytosol]. Glycine Reversible Transport via Proton Symport, encoded by 931454.3.2087_7.peg or 931454.3.267_7.peg.
- H2O [extracellular space] <-> H2O [cytosol]. H2O Transport via Diffusion, no gene assigned.
- Hydrogen sulfide [extracellular space] <-> Hydrogen sulfide [cytosol]. h2s transport (diffusion), no gene assigned.
- ATP [cytosol] + H2O [cytosol] + Protoheme [extracellular space] -> ADP [cytosol] + H+ [cytosol] + Protoheme [cytosol] + phosphate [cytosol]. Heme transport via ABC system (EC 3.6.3.41), encoded by DH38_RS04180 and (DH38_RS07110 or DH38_RS04185 or DH38_RS11055) and DH38_RS04175.
- ATP [cytosol] + H2O [cytosol] + Hg2+ [cytosol] -> ADP [cytosol] + H+ [cytosol] + Hg2+ [extracellular space] + phosphate [cytosol]. Mercury (Hg+2) ABC transporter, encoded by DH38_RS05940.
- L-histidine [cytosol] <-> L-histidine [extracellular space]. Transport of L-Histidine by Y+ Transporter, encoded by 931454.3.145_16.peg.
- 4-Amino-5-hydroxymethyl-2-methylpyrimidine [extracellular space] + ATP [cytosol] + H2O [cytosol] -> 4-Amino-5-hydroxymethyl-2-methylpyrimidine [cytosol] + ADP [cytosol] + H+ [cytosol] + phosphate [cytosol]. Hydroxymethylpyrimidine transport via ABC, encoded by 931454.3.1465_28.peg or 931454.3.1466_29.peg.
- H+ [extracellular space] + L-isoleucine [extracellular space] <-> H+ [cytosol] + L-isoleucine [cytosol]. L-isoleucine reversible transport via proton symport, encoded by DH38_RS08040 or DH38_RS12935 or DH38_RS07445.
- L-isoleucine [extracellular space] + Sodium [extracellular space] -> L-isoleucine [cytosol] + Sodium [cytosol]. Transport of L-Isoleucine  via Sodium Symport, encoded by 931454.3.817_27.peg.
- H+ [extracellular space] + Inosine [extracellular space] <-> H+ [cytosol] + Inosine [cytosol]. Inosine Transport in via Proton Symport, Reversible, encoded by DH38_RS09035.
- Lactose [extracellular space] + Phosphoenolpyruvate [cytosol] -> Lactose 6-phosphate [cytosol] + Pyruvate [cytosol]. Lactose transport via PEP:Pyr PTS (EC 2.8.3.1), encoded by DH38_RS04260 or DH38_RS04265 or DH38_RS04260.
- H+ [extracellular space] + L-leucine [extracellular space] <-> H+ [cytosol] + L-leucine [cytosol]. L-leucine reversible transport via proton symport, encoded by DH38_RS08040 or DH38_RS12935 or DH38_RS07445.
- L-leucine [extracellular space] + Sodium [extracellular space] -> L-leucine [cytosol] + Sodium [cytosol]. Transport of L-Leucine via Sodium Symport, encoded by 931454.3.817_27.peg.
- H+ [extracellular space] + L-lysine [cytosol] -> H+ [cytosol] + L-lysine [extracellular space]. L-lysine transport out via proton antiport (cytoplasm to extracellular), encoded by DH38_RS10400.
- H+ [extracellular space] + L-lactate [extracellular space] <-> H+ [cytosol] + L-lactate [cytosol]. L-Lactate Reversible Transport via Proton Symport, encoded by DH38_RS07085 or DH38_RS05095.
- L-malate [extracellular space] + Sodium [extracellular space] <-> L-malate [cytosol] + Sodium [cytosol]. na1[c]/malate symporter, encoded by DH38_RS06565.
- H+ [extracellular space] + L-malate [extracellular space] <-> H+ [cytosol] + L-malate [cytosol]. L-malate reversible transport via proton symport, encoded by DH38_RS06565.
- ATP [cytosol] + H2O [cytosol] + Maltohexaose [extracellular space] -> ADP [cytosol] + H+ [cytosol] + Maltohexaose [cytosol] + phosphate [cytosol]. maltohexaose transport via ABC system, encoded by DH38_RS07540 or DH38_RS07545 or DH38_RS07530 or DH38_RS07535.
- ATP [cytosol] + H2O [cytosol] + maltotriose [extracellular space] -> ADP [cytosol] + H+ [cytosol] + maltotriose [cytosol] + phosphate [cytosol]. Maltotriose transport via ABC system (EC 3.6.3), encoded by DH38_RS07545 and DH38_RS07530 and DH38_RS07535 and DH38_RS07540.
- ATP [cytosol] + H2O [cytosol] + Maltose [extracellular space] -> ADP [cytosol] + H+ [cytosol] + Maltose [cytosol] + phosphate [cytosol]. maltose transport via ABC system (EC 3.6.3.19), encoded by DH38_RS07530 or DH38_RS07530 or (DH38_RS07545 and DH38_RS07535 and DH38_RS07540).
- Maltose [extracellular space] + Phosphoenolpyruvate [cytosol] -> Maltose 6-phosphate [cytosol] + Pyruvate [cytosol]. maltose transport via PEP:Pyr PTS, encoded by unknown gene and DH38_RS11280 and DH38_RS07695 and DH38_RS07695.
- D-Mannose 6-phosphate [extracellular space] + 2 phosphate [cytosol] -> D-Mannose 6-phosphate [cytosol] + 2 phosphate [extracellular space]. Mannose-6-phosphate transport via phosphate antiport, encoded by DH38_RS07570.
- ATP [cytosol] + H2O [cytosol] + D-Mannose [extracellular space] -> ADP [cytosol] + H+ [cytosol] + D-Mannose [cytosol] + phosphate [cytosol]. mannose transport via ABC transporter, no gene assigned.
- D-Mannose [extracellular space] + Phosphoenolpyruvate [cytosol] -> D-Mannose 6-phosphate [cytosol] + Pyruvate [cytosol]. D-mannose transport via PEP:Pyr PTS, encoded by DH38_RS06335 and unknown gene and DH38_RS11280 and DH38_RS06335 and DH38_RS06335.
- ATP [cytosol] + H2O [cytosol] + L-methionyl-L-alanine [extracellular space] -> ADP [cytosol] + H+ [cytosol] + L-methionyl-L-alanine [cytosol] + phosphate [cytosol]. L-methionyl-L-alanine transport via ABC system, encoded by (DH38_RS10850 or DH38_RS10830) or (DH38_RS10820 or DH38_RS10860) or (DH38_RS10825 or DH38_RS10845) or DH38_RS05560 or (DH38_RS07670 or DH38_RS10840 or DH38_RS10835).
- ATP [cytosol] + H2O [cytosol] + D-Methionine [extracellular space] -> ADP [cytosol] + H+ [cytosol] + D-Methionine [cytosol] + phosphate [cytosol]. D-methionine transport via ABC system, encoded by (DH38_RS10465 or DH38_RS08655) and unknown gene and (DH38_RS08650 or DH38_RS10460).
- ATP [cytosol] + H2O [cytosol] + L-Methionine Sulfoxide [extracellular space] -> ADP [cytosol] + H+ [cytosol] + L-Methionine Sulfoxide [cytosol] + phosphate [cytosol]. L-methionine S-oxide transport via ABC system, encoded by (DH38_RS08650 or DH38_RS10460) and unknown gene and (DH38_RS10465 or DH38_RS08655).
- ATP [cytosol] + H2O [cytosol] + L-methionine-R-sulfoxide [extracellular space] -> ADP [cytosol] + H+ [cytosol] + L-methionine-R-sulfoxide [cytosol] + phosphate [cytosol]. L-methionine R-oxide transport via ABC system, encoded by (DH38_RS08655 or DH38_RS10465) and unknown gene and (DH38_RS08650 or DH38_RS10460).
- ATP [cytosol] + H2O [cytosol] + L-methionine [extracellular space] -> ADP [cytosol] + H+ [cytosol] + L-methionine [cytosol] + phosphate [cytosol]. L-methionine transport via ABC system, encoded by 931454.3.1305_23.peg or 931454.3.1307_25.peg or 931454.3.1424_23.peg or 931454.3.955_23.peg or 931454.3.957_25.peg.
- H+ [extracellular space] + L-methionine [extracellular space] <-> H+ [cytosol] + L-methionine [cytosol]. L-methionine reversible transport via proton symport, encoded by 931454.3.155.peg.
- Menaquinone 8 [cytosol] <-> Menaquinone 8 [extracellular space]. Menaquinone Secretion/ Uptake (Menaquinone 8), no gene assigned.
- D-Mannitol [extracellular space] + Phosphoenolpyruvate [cytosol] -> D-Mannitol 1-phosphate [cytosol] + Pyruvate [cytosol]. mannitol transport via PEP:Pyr PTS, encoded by DH38_RS16655 and unknown gene and DH38_RS11280 and DH38_RS16665 and DH38_RS16655.
- ATP [cytosol] + H2O [cytosol] + Mn2+ [extracellular space] -> ADP [cytosol] + H+ [cytosol] + Mn2+ [cytosol] + phosphate [cytosol]. manganese transport via ABC system (EC 3.6.3.35), encoded by DH38_RS09580 and unknown gene and DH38_RS09570 and DH38_RS09575.
- H+ [extracellular space] + Mn2+ [extracellular space] -> H+ [cytosol] + Mn2+ [cytosol]. manganese transport in via proton symport, encoded by DH38_RS11385.
- Menaquinone 7 [cytosol] -> Menaquinone 7 [extracellular space]. Menaquinone 7 secretion, no gene assigned.
- H+ [cytosol] + Nicotinate [cytosol] <-> H+ [extracellular space] + Nicotinate [extracellular space]. Nicotinic acid transport by proton symport reversible, no gene assigned.
- H+ [extracellular space] + Sodium [cytosol] -> H+ [cytosol] + Sodium [extracellular space]. sodium transport out via proton antiport, encoded by (DH38_RS10930 or DH38_RS09565 or DH38_RS05435) or ((DH38_RS10930 or DH38_RS05435 or DH38_RS09565) and DH38_RS04760).
- H+ [cytosol] + Nicotinamide [cytosol] <-> H+ [extracellular space] + Nicotinamide [extracellular space]. Nicotinamide transport by proton symport reversible, no gene assigned.
- Ammonium [extracellular space] <-> Ammonium [cytosol]. Transport of Ammonium ion (EC 3.2.1.18), no gene assigned.
- ATP [cytosol] + H2O [cytosol] + nickel [extracellular space] -> ADP [cytosol] + H+ [cytosol] + nickel [cytosol] + phosphate [cytosol]. nickel transport via ABC system (EC 3.6.3.24), encoded by DH38_RS06580.
- H+ [extracellular space] + Nitrate [extracellular space] -> H+ [cytosol] + Nitrate [cytosol]. nitrate transport in via proton symport, encoded by DH38_RS05195.
- Nitrite [cytosol] + Nitrate [extracellular space] -> Nitrite [extracellular space] + Nitrate [cytosol]. nitrate transport in via nitrite antiport, encoded by 931454.3.219_15.peg.
- O2 [extracellular space] -> O2 [cytosol]. O2 transport in via diffusion, no gene assigned.
- ATP [cytosol] + H2O [cytosol] + Lead [cytosol] -> ADP [cytosol] + H+ [cytosol] + Lead [extracellular space] + phosphate [cytosol]. Lead (Pb+2) ABC transporter, encoded by DH38_RS05940.
- Pimelate [extracellular space] <-> Pimelate [cytosol]. pimelate transport via diffusion, reversible, no gene assigned.
- ATP [cytosol] + H2O [cytosol] + phosphate [extracellular space] -> ADP [cytosol] + H+ [cytosol] + 2 phosphate [cytosol]. phosphate transport via ABC system (EC 3.6.3.27), encoded by DH38_RS12845 and DH38_RS12840 and DH38_RS12830 and DH38_RS12835.
- H+ [extracellular space] + phosphate [extracellular space] -> H+ [cytosol] + phosphate [cytosol]. PIt6b irreversible, encoded by DH38_RS09735.
- 3 Sodium [extracellular space] + phosphate [extracellular space] -> 3 Sodium [cytosol] + phosphate [cytosol]. PIt7ir, encoded by DH38_RS07060.
- Sodium [extracellular space] + (R)-Pantothenate [extracellular space] -> Sodium [cytosol] + (R)-Pantothenate [cytosol]. Pantothenate sodium symporter, encoded by 931454.3.2308_1.peg.
- H+ [cytosol] + Diphosphate [cytosol] -> H+ [extracellular space] + Diphosphate [extracellular space]. Diphosphate export via proton symport, encoded by DH38_RS09735.
- L-proline [extracellular space] <-> L-proline [cytosol]. Transport of Proline via Pat4, encoded by DH38_RS09295.
- H+ [extracellular space] + L-proline [extracellular space] -> H+ [cytosol] + L-proline [cytosol]. L proline transport in via proton symport, encoded by DH38_RS09295.
- Sodium [extracellular space] + L-proline [extracellular space] -> Sodium [cytosol] + L-proline [cytosol]. Na+/Proline-L Symporter, encoded by DH38_RS15510.
- ATP [cytosol] + H2O [cytosol] + Putrescine [extracellular space] -> ADP [cytosol] + H+ [cytosol] + phosphate [cytosol] + Putrescine [cytosol]. Putrescine-ABC transport (EC 3.6.3.31), encoded by unknown gene and DH38_RS11365 and unknown gene and DH38_RS11355 and unknown gene and DH38_RS11360 and DH38_RS11370.
- H+ [extracellular space] + Riboflavin [extracellular space] <-> H+ [cytosol] + Riboflavin [cytosol]. riboflavin transport in via proton symport reversible, encoded by DH38_RS13305.
- ATP [cytosol] + H2O [cytosol] + Riboflavin [extracellular space] -> ADP [cytosol] + H+ [cytosol] + phosphate [cytosol] + Riboflavin [cytosol]. Riboflavin Transport (ATP Dependent), encoded by 931454.3.1889.peg.
- Phosphoenolpyruvate [cytosol] + Salicin [extracellular space] -> Pyruvate [cytosol] + Salicin 6-phosphate [cytosol]. salicin transport via PEP:Pyr PTS, encoded by unknown genes and DH38_RS11280 and unknown gene.
- Phosphoenolpyruvate [cytosol] + D-glucitol [extracellular space] -> Pyruvate [cytosol] + D-Sorbitol 6-phosphate [cytosol]. D sorbitol transport via PEPPyr PTS, encoded by unknown genes and DH38_RS11280 and unknown gene.
- H+ [extracellular space] + L-serine [extracellular space] <-> H+ [cytosol] + L-serine [cytosol]. L-serine reversible transport via proton symport, encoded by DH38_RS05430 or DH38_RS14280.
- ATP [cytosol] + H2O [cytosol] + Siroheme [extracellular space] -> ADP [cytosol] + H+ [cytosol] + phosphate [cytosol] + Siroheme [cytosol]. Siroheme transport via ABC system, no gene assigned.
- H+ [extracellular space] + sulfate [extracellular space] <-> H+ [cytosol] + sulfate [cytosol]. sulfate transport in via proton symport, no gene assigned.
- ATP [cytosol] + H2O [cytosol] + Spermidine [extracellular space] -> ADP [cytosol] + H+ [cytosol] + phosphate [cytosol] + Spermidine [cytosol]. spermidine transport via ABC system (EC 3.6.3.31), encoded by DH38_RS11370 and unknown gene and DH38_RS11360 and DH38_RS11355 and unknown genes and DH38_RS11365.
- H+ [extracellular space] + Succinate [extracellular space] <-> H+ [cytosol] + Succinate [cytosol]. succinate transport via proton symport, no gene assigned.
- Phosphoenolpyruvate [cytosol] + Sucrose [extracellular space] -> Pyruvate [cytosol] + Sucrose 6-phosphate [cytosol]. sucrose transport via PEP:Pyr PTS (EC 2.7.1.69), encoded by DH38_RS11280 and unknown gene and DH38_RS05155 and DH38_RS05155.
- H+ [extracellular space] + Thymidine [extracellular space] <-> H+ [cytosol] + Thymidine [cytosol]. Thymidine Transport in via Proton Symport Reversible, encoded by DH38_RS09035.
- Sodium [extracellular space] + Thymidine [extracellular space] -> Sodium [cytosol] + Thymidine [cytosol]. Thymidine Transport in via Sodium Symport, encoded by DH38_RS16980 or DH38_RS16975.
- ATP [cytosol] + H2O [cytosol] + Thiamin [extracellular space] -> ADP [cytosol] + H+ [cytosol] + phosphate [cytosol] + Thiamin [cytosol]. thiamine transport via ABC system, no gene assigned.
- H+ [cytosol] + Thiamin [extracellular space] <-> H+ [extracellular space] + Thiamin [cytosol]. Thiamine Transport in via Proton Antiport, no gene assigned.
- H+ [extracellular space] + Trimethylamine N-oxide [extracellular space] <-> H+ [cytosol] + Trimethylamine N-oxide [cytosol]. Trimethylamine N-oxide transport via proton symport, reversible, no gene assigned.
- H+ [extracellular space] + trimethylamine [extracellular space] <-> H+ [cytosol] + trimethylamine [cytosol]. Trimethylamine transport via proton symport, reversible, no gene assigned.
- Phosphoenolpyruvate [cytosol] + Trehalose [extracellular space] -> Pyruvate [cytosol] + alpha,alpha-Trehalose 6-phosphate [cytosol]. trehalose transport via PEP:Pyr PTS (EC 2.7.1.69), encoded by unknown gene and DH38_RS11280 and DH38_RS08710 and DH38_RS08710.
- H+ [extracellular space] + uracil [extracellular space] -> H+ [cytosol] + uracil [cytosol]. uracil transport in via proton symport, encoded by DH38_RS11830.
- Urea [extracellular space] <-> Urea [cytosol]. Urea Transport via Facilitate Diffusion, encoded by DH38_RS04695.
- H+ [extracellular space] + Uridine [extracellular space] <-> H+ [cytosol] + Uridine [cytosol]. Uridine Transport in via Proton Symport Reversible, encoded by DH38_RS09035.
- Sodium [extracellular space] + Uridine [extracellular space] -> Sodium [cytosol] + Uridine [cytosol]. Uridine Transport in via Sodium Symport, encoded by DH38_RS16980 or DH38_RS16975.
- H+ [extracellular space] + L-valine [extracellular space] <-> H+ [cytosol] + L-valine [cytosol]. L-valine reversible transport via proton symport, encoded by DH38_RS07445 or DH38_RS12935 or DH38_RS08040.
- Sodium [extracellular space] + L-valine [extracellular space] -> Sodium [cytosol] + L-valine [cytosol]. L-Valine Transport in via Sodium Symport, encoded by 931454.3.817_27.peg.
- H+ [extracellular space] + Xanthine [extracellular space] -> H+ [cytosol] + Xanthine [cytosol]. xanthine transport in via proton symport, encoded by 931454.3.902.peg.
- ATP [cytosol] + H2O [cytosol] + Zinc [extracellular space] -> ADP [cytosol] + H+ [cytosol] + phosphate [cytosol] + Zinc [cytosol]. zinc transport via ABC system (EC 3.6.3.5), encoded by DH38_RS13645 and DH38_RS13640 and unknown gene.
- L-glutamate [extracellular space] + Sodium [extracellular space] -> L-glutamate [cytosol] + Sodium [cytosol]. Major Facilitator (Mfs) Tcdb:2.A.18.6.3, encoded by DH38_RS04970.
- formaldehyde [extracellular space] <-> formaldehyde [cytosol]. Free Diffusion, no gene assigned.
- Chloride [extracellular space] <-> Chloride [cytosol]. Major Facilitator(MFS) TCDB:2.A.1.14.6, no gene assigned.
- Adenosylcobalamin [extracellular space] + ATP [cytosol] + H2O [cytosol] -> Adenosylcobalamin [cytosol] + ADP [cytosol] + H+ [cytosol] + phosphate [cytosol]. Adenosylcobalamin transport via ABC system, encoded by 931454.3.1105_55.peg.
- Adenosylcobalamin [cytosol] -> Adenosylcobalamin [extracellular space]. Release of B12 by SIMPle Diffusion, no gene assigned.
- ATP [cytosol] + Cob(I)alamin [extracellular space] + H2O [cytosol] -> ADP [cytosol] + Cob(I)alamin [cytosol] + H+ [cytosol] + phosphate [cytosol]. Cob(1)alamin transport via ABC system (EC 3.6.3.33), no gene assigned.
- Cob(I)alamin [cytosol] -> Cob(I)alamin [extracellular space]. Cobalamin secretion, no gene assigned.
- ATP [cytosol] + Cu2+ [extracellular space] + H2O [cytosol] -> ADP [cytosol] + Cu2+ [cytosol] + H+ [cytosol] + phosphate [cytosol]. Copper transport via ABC system (EC 3.6.3.4), encoded by DH38_RS05940.
- ATP [cytosol] + Cu2+ [cytosol] + H2O [cytosol] -> ADP [cytosol] + Cu2+ [extracellular space] + H+ [cytosol] + phosphate [cytosol]. Copper export via ATPase (EC 3.6.3, 3.6.3.4), encoded by DH38_RS05940.
- ATP [cytosol] + H2O [cytosol] + potassium [extracellular space] -> ADP [cytosol] + H+ [extracellular space] + potassium [cytosol] + phosphate [cytosol]. H+/K+ Gastric/Non-Gastric P-ATPase And ABC ATPase (EC 3.6.3.10, 3.6.3.12), encoded by DH38_RS16290 or DH38_RS16295 or DH38_RS16285.
- potassium [extracellular space] <-> potassium [cytosol]. potassium transport via uniport reversible (facilitated diffusion), no gene assigned.
- H+ [extracellular space] + potassium [cytosol] -> H+ [cytosol] + potassium [extracellular space]. potassium proton antiporter irreversible, encoded by DH38_RS11300.
- potassium [cytosol] + Ammonium [extracellular space] -> potassium [extracellular space] + Ammonium [cytosol]. ammonium transport out via K+ antiport, encoded by DH38_RS16085.
- ATP [cytosol] + H2O [cytosol] + magnesium [extracellular space] -> ADP [cytosol] + H+ [cytosol] + magnesium [cytosol] + phosphate [cytosol]. magnesium transport via ABC system (EC 3.6.3.2), no gene assigned.
- magnesium [cytosol] <-> magnesium [extracellular space]. magnesium transport in/out via permease (no H+), encoded by DH38_RS05150 or DH38_RS04980.
- ATP [cytosol] + H2O [cytosol] + D-ribose [cytosol] -> ADP [cytosol] + H+ [cytosol] + phosphate [cytosol] + D-ribose [extracellular space]. D-ribose transport out via ABC system, encoded by unknown gene and DH38_RS07830 and unknown genes.
- ATP [cytosol] + H2O [cytosol] + D-ribose [extracellular space] -> ADP [cytosol] + H+ [cytosol] + phosphate [cytosol] + D-ribose [cytosol]. D-ribose transport via ABC system (EC 3.6.3.17), encoded by (unknown gene and DH38_RS07830 and unknown genes or DH38_RS07835.

Subsystem: Transport, extracellular